AGORA2 Escherichia coli DEC13C, a genome-scale metabolic model of Escherichia coli DEC13C: subsystems with one or two reactions

Zeatin biosynthesis
1. 2-Isopentenyl-diphosphate:ATP delta2-isopentenyltransferase (2IPDPIPT)
   ATP + Dimethylallyl diphosphate + H+ ⇌ Isopentenyladenosine-5-triphosphate + Diphosphate  (cytosol)
   Genes: WP_000764731.1 or BC76_RS06445
2. 2-Isopentenyl-diphosphate:ADP delta2-isopentenyltransferase (IPDPIPT)
   ADP + Dimethylallyl diphosphate + H+ ⇌ Isopnetenyladenosine-5-diphosphate + Diphosphate  (cytosol)
   Genes: WP_000764731.1 or BC76_RS06445

Toluene degradation
1. (3S)-3-Hydroxyacyl-CoA:NAD+ oxidoreductase (3HACOAOR)
   (Hydroxymethylphenyl)succinyl-CoA + NAD+ ⇌ Benzoylsuccinyl-CoA + H+ + NADH  (cytosol)
   Genes: BC76_RS03230 or BC76_RS10930
2. 4-Carboxymethyl-4-methylbut-2-en-1,4-olide methylmutase (CMMBMM)
   4-Methylmuconolactone ⇌ 3-Methylmuconolactone  (cytosol)
   Genes: WP_001295318.1

Carbon fixation pathways in prokaryotes
1. 3-Hydroxypropionyl-CoA hydro-lyase (3HPCOAHL)
   3-hydroxypropanoyl-CoA(4-) ⇌ H2O + acryloyl-CoA(4-)  (cytosol)
   Genes: (BC76_RS03230 or BC76_RS10930) or (BC76_RS13685 or WP_001069467.1)

Glycine, serine and threonine metabolism
1. 2-Aminobut-2-enoate aminohydrolase (spontaneous) (ABAH)
   2-Aminobut-2-enoate + H2O ⇌ 2-Oxobutanoate + Ammonium  (cytosol)
   Genes: BC76_RS13240

Ether lipid metabolism
1. Acyl-CoA:1-O-alk-1-enyl-glycero-3-phosphocholine 2-O-acyltransferase (AGPCAT)
   Acyl coenzyme A + 1-Alkenylglycerophosphocholine ⇌ Choline plasmalogen + CoA + H+  (cytosol)
   Genes: WP_001213855.1

Atrazine degradation
1. biuret amidohydrolase (BUAMDH)
   Biuret + H2O ⇌ Allophanate + Ammonium  (cytosol)
   Genes: BC76_RS05940 or WP_000114984.1
2. Biuret amidohydrolase (BURTADH)
   Biuret + H2O + H+ ⇌ CO2 + Ammonium + Urea  (cytosol)
   Genes: WP_000114984.1 or BC76_RS05940

Transport, extracellular
1. Benzamide diffusion extracellular to periplasm (BZAMtex)
   Benzamide [extracellular space] ⇌ Benzamide [periplasm]

C5-branched dibasic acid metabolism
1. (3S)-citryl-CoA oxaloacetate-lyase (acetyl-CoA-forming) (CCOAOAAL)
   (3S)-Citryl-CoA ⇌ Acetyl-CoA + H+ + Oxaloacetate  (cytosol)
   Genes: BC76_RS18060 or WP_000756837.1 or WP_000478706.1

Oxidative phosphorylation
1. Cytochrome c peroxidase (CCP), EC 1.11.1.5
   2 Ferrocytochrome C + Hydrogen peroxide + 2 H+ → 2 Ferricytochrome c + 2 H2O  (cytosol)
   Genes: WP_000784825.1
2. Inorganic Diphosphatase (PPA), EC 3.6.1.1
   H2O + Diphosphate → H+ + 2 phosphate  (cytosol)
   Genes: BC76_RS00805 or WP_000055076.1

Steroid metabolism
1. 3alpha,7alpha,24-trihydroxy-5beta-cholestanoyl-CoA oxidoreductase (NAD) (CE5166OR)
   25(S)-trihydroxycoprostanoyl-CoA + NAD+ ⇌ 3a,7a-Dihydroxy-5b-24-oxocholestanoyl-CoA + H+ + NADH  (cytosol)
   Genes: BC76_RS03230 or BC76_RS10930
2. 11-Deoxycorticosterone ketol-isomerase (DOCTNKI)
   11-deoxycorticosterone ⇌ 20-Hydroxy-3-oxopregn-4-en-21-al  (cytosol)
   Genes: BC76_RS08820 or WP_000724150.1

Biosynthesis of siderophore group nonribosomal peptides
1. isochorismatase (ICHORT), EC 3.3.2.1
   H2O + Isochorismate → 2,3-Dihydro-2,3-dihydroxybenzoate + Pyruvate  (cytosol)
   Genes: BC76_RS21105 or WP_001007142.1
2. 2,3-dihydro-2,3-dihydroxybenzoate dehydrogenase (DHBD), EC 1.3.1.28
   2,3-Dihydro-2,3-dihydroxybenzoate + NAD+ ⇌ 2,3-Dihydroxybenzoate + H+ + NADH  (cytosol)
   Genes: BC76_RS21100

Polyketide sugar unit biosynthesis
1. CDP-4-dehydro-3,6-dideoxy-D-glucose:NAD+ 3-oxydoreductase (DHDDOGOR)
   CDP-4-dehydro-3-6-dideoxy-D-glucose + H2O + NAD+ ⇌ CDP-4-dehydro-6-deoxy-D-glucose + H+ + NADH  (cytosol)
   Genes: WP_000667016.1
2. CDP-4-dehydro-3,6-dideoxy-D-glucose:NADP+ 3-oxydoreductase (DHDGOR)
   CDP-4-dehydro-3-6-dideoxy-D-glucose + H2O + NADP+ ⇌ CDP-4-dehydro-6-deoxy-D-glucose + H+ + NADPH  (cytosol)
   Genes: WP_000667016.1

Nicotine degradation
1. 2,3-Dimethylmalate pyruvate-lyase (DMMPL)
   2,3-Dimethylmalate ⇌ Propionate + Pyruvate  (cytosol)
   Genes: WP_000639991.1

Primary amine metabolism
1. NADH:trimethylamine-N-oxide oxidoreductase, irreversible (FTMAORi)
   FAD + H2O + trimethylamine → FADH2 + H+ + Trimethylamine N-oxide  (cytosol)
   Genes: BC76_RS13520 or BC76_RS18540
2. NADH:trimethylamine-N-oxide oxidorductase, irreversible (NTMAORi)
   2 H+ + NADH + Trimethylamine N-oxide → H2O + NAD+ + trimethylamine  (cytosol)
   Genes: BC76_RS13520 or BC76_RS18540

Diterpenoid biosynthesis
1. (Gibberellin-9),2-oxoglutarate:oxygen oxidoreductase (3beta-hydroxylating) (G92OGLUOR)
   2-Oxoglutarate + Gibberellin A9 + O2 ⇌ CO2 + Gibberellin A4 + Succinate  (cytosol)
   Genes: WP_000004027.1
2. (Gibberellin-20),2-oxoglutarate:oxygen oxidoreductase (3beta-hydroxylating) (GOGOR)
   2-Oxoglutarate + Gibberellin 20 + O2 → CO2 + Gibberellin 1 + Succinate  (cytosol)
   Genes: WP_000004027.1

Heparan sulfate degradation
1. B-galactosidase (Lactulose) (GALASE_LACTL)
   H2O + Lactulose → D-Fructose + D-Galactose  (cytosol)
   Genes: 868198.3.483_12.peg

tRNA Charging
1. glutamyl-tRNA reductase (GLUTRR), EC 1.2.1.70
   L-Glutamyl-tRNA(Glu) + H+ + NADPH → L-Glutamate 1-semialdehyde + NADP+ + tRNA (Glu)  (cytosol)
   Genes: WP_000173200.1 or BC76_RS17350
2. Glutamyl-tRNA synthetase (GLUTRS), EC 6.1.1.17
   ATP + L-glutamate + tRNA (Glu) → AMP + L-Glutamyl-tRNA(Glu) + Diphosphate  (cytosol)
   Genes: BC76_RS10720

Glycosphingolipid metabolism
1. Beta-Galactosidase (HMR_0819), EC 3.2.1.23
   gibberellin A1(1-) + H2O → GA2 + D-Galactose  (cytosol)
   Genes: BC76_RS22240

Arachidonic acid metabolism
1. Glutathione Peroxidase (HMR_0960), EC 1.11.1.9
   5(S)-HPETE(1-) + 2 Reduced glutathione → 5(S)-HETE + Oxidized glutathione + H2O  (cytosol)
   Genes: WP_001154183.1 or BC76_RS14735

Bile acid synthesis
1. Propanoyl Coenzyme A C-Acyltransferase cytosolic (HMR_1710c)
   3a,7a-Dihydroxy-5b-24-oxocholestanoyl-CoA + CoA → chenodeoxycholoyl coenzyme a + Propanoyl-CoA  (cytosol)
   Genes: WP_001361018.1 or BC76_RS22250
2. Alcohol Dehydrogenase Bile Acid Biosynthesis (r0739)
   NAD+ + 5beta-cholestane-3alpha,7alpha,26-triol ⇌ H+ + NADH + 3alpha,7alpha-dihydroxy-5beta-cholestan-26-al  (cytosol)
   Genes: BC76_RS22325 or BC76_RS17200 or WP_000737353.1 or BC76_RS15830 or BC76_RS03065 or BC76_RS04480 or BC76_RS00630 or WP_001345756.1

Taurine and hypotaurine metabolism
1. 3-Sulfoalanine Carboxy-Lyase (LCYSTCBOXL), EC 4.1.1.15, 4.1.1.29
   L-cysteate(1-) + H+ → CO2 + Taurine  (cytosol)
   Genes: WP_001295380.1 or WP_000978647.1
2. L-arginine:taurine amidinotransferase (TAUAT)
   L-arginine + Taurine ⇌ Ornithine + Taurocyamine  (cytosol)
   Genes: WP_000130189.1 or BC76_RS23800 or BC76_RS02495 or BC76_RS19720

Histone phosphorylation
1. [Protein]-L-serine epimerase (LSERE)
   Protein serine ⇌ [Protein]-D-serine  (cytosol)
   Genes: WP_000201827.1 or BC76_RS02390
2. ATP:protein-L-histidine N(pi)-phosphotransferase (PHPT)
   ATP + Protein histidine → ADP + H+ + Protein N-pros-phosphohistidine  (cytosol)
   Genes: WP_000095707.1 or BC76_RS07010 or BC76_RS11145

Limonene and pinene degradation
1. cis-2-Methyl-5-isopropylhexa-2,5-dienal dehydrogenase (MIPHDDH)
   cis-2-Methyl-5-isopropylhexa-2,5-dienal + H2O + NAD+ ⇌ cis-2-Methyl-5-isopropylhexa-2,5-dienoic acid + 2 H+ + NADH  (cytosol)
   Genes: WP_001289162.1 or WP_000799956.1 or BC76_RS05295
2. trans-2-Methyl-5-isopropylhexa-2,5-dienal dehydrogenase (TMIPHDH)
   H2O + NAD+ + trans-2-Methyl-5-isopropylhexa-2,5-dienal ⇌ 2 H+ + NADH + trans-2-Methyl-5-isopropylhexa-2,5-dienoic acid  (cytosol)
   Genes: BC76_RS05295 or WP_000799956.1 or WP_001289162.1

Naphthalene degradation
1. Spore photoproduct lyase (EC 4.1.99.-) (NP2MSUCCS)
   2-Methylnaphthalene + Fumarate → Naphthyl-2-methyl-succinic acid  (cytosol)
   Genes: WP_001076997.1
2. Acetyl-CoA:acetoacetyl-CoA transferase, alpha subunit (EC 2.8.3.8) (SNCOAT), EC 2.8.3.-
   Naphthyl-2-methyl-succinic acid + Succinyl-CoA ⇌ Naphthyl-2-methyl-succinyl-CoA + Succinate  (cytosol)
   Genes: (BC76_RS11740 or BC76_RS14825) and (BC76_RS14825 or BC76_RS11745)

D-Arginine and D-ornithine metabolism
1. Ornithine racemase (ORNR)
   Ornithine ⇌ D-ornithinium(1+)  (cytosol)
   Genes: BC76_RS10930 or BC76_RS03230

Cyanoamino acid metabolism
1. (Z)-phenylacetaldehyde-oxime hydro-lyase (PACALDOHL)
   (Z)-Phenylacetaldehyde oxime ⇌ Benzyl cyanide + H2O  (cytosol)
   Genes: WP_000197825.1 or BC76_RS01910 or BC76_RS17455

CoA catabolism
1. (R)-Pantetheine Amidohydrolase (PNTEH), EC 3.5.1.92
   H2O + pantetheine → cysteaminium + (R)-Pantothenate  (cytosol)
   Genes: BC76_RS14170 or WP_000368493.1
2. ATP:Pantothenate 4-Phosphotransferase (r0679), EC 2.7.1.33
   N-[(R)-pantothenoyl]-L-cysteinate + ATP ⇌ N-((R)-4-Phosphopantothenoyl)-L-cysteine + ADP + H+  (cytosol)
   Genes: BC76_RS02340

Lipoate metabolism
1. RE1944 (RE1944C), EC 2.3.1.65
   ATP + Lipoate ⇌ lipoyl-AMP(1-) + Diphosphate  (cytosol)
   Genes: BC76_RS00130 or BC76_RS00125

Carbon fixation in photosynthetic organisms
1. Sedoheptulose 1,7-bisphosphate 1-phosphohydrolase (S17BPH)
   H2O + Sedoheptulose 1,7-bisphosphate → phosphate + Sedoheptulose 7-phosphate  (cytosol)
   Genes: BC76_RS12700

Isoquinoline alkaloid biosynthesis
1. S-Adenosyl-L-methionine:unsaturated-phospholipid methyltransferase (SALMMT)
   S-Adenosyl-L-methionine + Phospholipid olefinic fatty acid ⇌ S-Adenosyl-L-homocysteine + H+ + Phospholipid methylene fatty acid  (cytosol)
   Genes: BC76_RS03285

Selenoamino acid metabolism
1. Se-Adenosylselenohomocysteine Hydrolase (SEAHCYSHYD), EC 3.3.1.1
   H2O + Se-Adenosylselenohomocysteine → Adenosine + Selenohomocysteine  (cytosol)
   Genes: WP_001007142.1
2. Selenophosphate Synthase (SELNPS), EC 2.7.9.3
   ATP + H2O + Selenide → AMP + phosphate + Selenophosphate  (cytosol)
   Genes: BC76_RS14075 or (WP_000371934.1 or WP_001299203.1)